Benzoate degradation in Megasphaera elsdenii
Subsystem of 907.0 (lanl/friendlyNets), a genome-scale metabolic model of Megasphaera elsdenii. It holds 3 reactions and 5 genes.
The model file names no subsystems; reactions are grouped by the subsystem or pathway that their identifiers have in BiGG, VMH, KEGG or MetaCyc, so a group may be only a fragment of its pathway.

reaction | equation | compartment | EC | gene rule | PMID
rxn01452_c0: (S)-3-Hydroxybutanoyl-CoA:NADP+ oxidoreductase | NADP + (S)-3-Hydroxybutyryl-CoA <-> NADPH + Acetoacetyl-CoA + H+ | cytosol | 1.1.1.157 | WP_027894801.1 | -
rxn02143_c0: Succinyl-CoA:3-oxoadipate CoA-transferase | Succinyl-CoA + 3-Oxoadipate + 5 H+ <-> 3-Oxoadipyl-CoA + Succinate | cytosol | 2.8.3.6 | WP_027894691.1 | -
rxn02483_c0: 4-Carboxymuconolactone carboxy-lyase | 4-Carboxymuconolactone + H+ -> 3-oxoadipate-enol-lactone + CO2 | cytosol | 4.1.1.44 | WP_014016602.1 or WP_027895569.1 or WP_072023499.1 | -